One subsystem of AGORA2 Escherichia coli 2726950, a genome-scale metabolic model of Escherichia coli 2726950, version 2.01: 4 reactions and 6 genes.

reaction | equation | compartment | EC | gene rule | PMID
Adenine Phosphoribosyltransferase | Adenine + 5-Phospho-alpha-D-ribose 1-diphosphate => AMP + Diphosphate | cytosol | 2.4.2.7, 2.4.2.8 | WP_000127356.1 or EC2726950_RS04085 | -
Guanine Phosphoribosyltransferase | Guanine + 5-Phospho-alpha-D-ribose 1-diphosphate => GMP + Diphosphate | cytosol | 2.4.2.22, 2.4.2.7, 2.4.2.8 | EC2726950_RS02085 or EC2726950_RS02950 | -
Hypoxanthine Phosphoribosyltransferase (Hypoxanthine) | Hypoxanthine + 5-Phospho-alpha-D-ribose 1-diphosphate => IMP + Diphosphate | cytosol | 2.4.2.8 | EC2726950_RS02085 | -
uracil phosphoribosyltransferase | 5-Phospho-alpha-D-ribose 1-diphosphate + uracil => Diphosphate + UMP | cytosol | 2.4.2.9 | unknown gene and (WP_001295473.1 or EC2726950_RS15225) | -

Subsystem: Nucleotide salvage pathway